bin38_SPAdes_re-assembly_contigs.fa_assembly.RAST.mdl (vicru93/Community-scale-metabolic-modelling-in-AD): Lipopolysaccharide biosynthesis
Organism: an organism or community that the file does not name
14 reactions and 4 genes.
The model file names no subsystems; reactions are grouped by the subsystem or pathway that their identifiers have in BiGG, VMH, KEGG or MetaCyc, so a group may be only a fragment of its pathway.

1. D-glycero-beta-D-manno-heptose-7-phosphate aldose-ketose-isomerase (rxn03917_c0), EC 5.3.1.28
   Sedoheptulose7-phosphate <-> D-Glycero-D-manno-heptose7-phosphate  (cytosol)
   Genes: bin38_SPAdes_re-assembly_contigs.fa_assembly.RAST.CDS.1457 and bin38_SPAdes_re-assembly_contigs.fa_assembly.RAST.CDS.1457_mRNA

2. (R)-3-Hydroxytetradecanoly-[acyl-carrier-protein]:UDP-N-acetyl-glucosamine 3-O-(3-hydroxytetradecanoyl)transferase (rxn06729_c0), EC 2.3.1.129
   UDP-N-acetylglucosamine + H+ + HMA -> UDP-3-O-(beta-hydroxymyristoyl)-N-acetylglucosamine + ACP  (cytosol)
   Genes: bin38_SPAdes_re-assembly_contigs.fa_assembly.RAST.CDS.2167 and bin38_SPAdes_re-assembly_contigs.fa_assembly.RAST.CDS.2167_mRNA

3. UDP-3-O-[(3R)-3-hydroxymyristoyl]-N-acetylglucosamine amidohydrolase (rxn03146_c0), EC 3.5.1.108
   H2O + UDP-3-O-(beta-hydroxymyristoyl)-N-acetylglucosamine -> Acetate + UDP-3-O-(beta-hydroxymyristoyl)-D-glucosamine  (cytosol)

4. (3R)-3-hydroxymyristoyl-[acyl-carrier protein]:UDP-3-O-[(3R)-3-hydroxymyristoyl]-alpha-D-glucosamine N-acetyltransferase (rxn06723_c0), EC 2.3.1.191
   UDP-3-O-(beta-hydroxymyristoyl)-D-glucosamine + HMA -> UDP-2,3-bis(3-hydroxytetradecanoyl)glucosamine + ACP  (cytosol)

5. UDP-2,3-bis(3-hydroxytetradecanoyl)glucosamine:2,3-bis-(3-hydroxytetradecanoyl)-alpha-D-glucosaminyl-1-phosphate 2,3-bis(3-hydroxytetradecanoyl)-glucosaminyltransferase (rxn03159_c0), EC 2.4.1.182
   UDP-2,3-bis(3-hydroxytetradecanoyl)glucosamine + Lipid X -> UDP + Lipid A disaccharide  (cytosol)

6. ATP:2,3,2',3'-tetrakis(3-hydroxytetradecanoyl)-D-glucosaminyl-beta-D-1,6-glucosaminyl-alpha-phosphate 4-O'-phosphotransferase (rxn03181_c0), EC 2.7.1.130
   Lipid A disaccharide + ATP -> Lipid IV(A) + ADP + H+  (cytosol)

7. CMP-3-deoxy-D-manno-oct-2-ulosonate:lipid IVA 3-deoxy-D-manno-oct-2-ulosonate transferase (rxn03182_c0), EC 2.4.99.12
   CMP-KDO + Lipid IV(A) -> CMP + H+ + KDO-lipid IV(A)  (cytosol)

8. CMP-3-deoxy-D-manno-oct-2-ulosonate:(KDO)-lipid IVA 3-deoxy-D-manno-oct-2-ulosonate transferase (rxn03439_c0), EC 2.4.99.13
   KDO-lipid IV(A) + CMP-KDO -> CMP + H+ + kdo2-lipid iva  (cytosol)

9. Endotoxin Synthesis (lauroyl transferase) (rxn06865_c0), EC 2.3.1.241, 2.3.1.-
   kdo2-lipid iva + Dodecanoyl-ACP -> Lauroyl-KDO2-lipid IV(A) + ACP  (cytosol)

10. UDP-2,3-bis[(3R)-3-hydroxymyristoyl]-alpha-D-glucosamine 2,3-bis[(3R)-3-hydroxymyristoyl]-beta-D-glucosaminyl 1-phosphate phosphohydrolase (rxn03130_c0), EC 3.6.1.54
   H2O + UDP-2,3-bis(3-hydroxytetradecanoyl)glucosamine -> 2 H+ + UMP + Lipid X  (cytosol)

11. D-glycero-alpha-D-manno-heptose 7-phosphate aldose-ketose-isomerase (rxn16611_c0), EC 5.3.1.28
   Sedoheptulose7-phosphate <-> (5R)-5-[(1R)-1-hydroxy-2-(phosphonatooxy)ethyl]-alpha-D-lyxopyranose  (cytosol)
   Genes: bin38_SPAdes_re-assembly_contigs.fa_assembly.RAST.CDS.1457 and bin38_SPAdes_re-assembly_contigs.fa_assembly.RAST.CDS.1457_mRNA

12. phosphoenolpyruvate:D-arabinose-5-phosphate C-(1-carboxyvinyl)transferase (phosphate-hydrolysing, 2-carboxy-2-oxoethyl-forming) (rxn02331_c0), EC 2.5.1.55, 4.1.2.16
   H2O + Phosphoenolpyruvate + D-Arabinose5-phosphate -> 3-Deoxy-D-manno-octulosonate8-phosphate + Phosphate  (cytosol)

13. 3-Deoxy-D-manno-octulosonate-8-phosphate 8-phosphohydrolase (rxn02404_c0), EC 3.1.3.45
   H2O + 3-Deoxy-D-manno-octulosonate8-phosphate -> KDO + Phosphate  (cytosol)

14. CTP:3-deoxy-D-manno-octulosonate cytidylyltransferase (rxn02405_c0), EC 2.7.7.38
   CTP + KDO -> CMP-KDO + PPi + H+  (cytosol)

Genes: bin38_SPAdes_re-assembly_contigs.fa_assembly.RAST.CDS.1457, bin38_SPAdes_re-assembly_contigs.fa_assembly.RAST.CDS.1457_mRNA, bin38_SPAdes_re-assembly_contigs.fa_assembly.RAST.CDS.2167, bin38_SPAdes_re-assembly_contigs.fa_assembly.RAST.CDS.2167_mRNA